Urea cycle in Escherichia coli PA11
Subsystem of AGORA2 Escherichia coli PA11, a genome-scale metabolic model of Escherichia coli PA11, version 2.01. It holds 7 reactions and 10 genes.

1. N-acetylglutamate synthase (ACGS), EC 2.3.1.1
   Acetyl-CoA + L-glutamate → N-acetyl-L-glutamate(2-) + CoA + H+  (cytosol)
   Genes: 1051349.3.3485_1.peg

2. Acetylornithine deacetylase, reversible (ACODAr), EC 3.5.1.14, 3.5.1.16
   N(2)-acetyl-L-ornithine + H2O ⇌ Acetate + Ornithine  (cytosol)
   Genes: 1051349.3.1802.peg or 1051349.3.2236_10.peg or 1051349.3.3315.peg or 1051349.3.4121.peg

3. ornithine carbamoyltransferase (OCBT), EC 2.1.3.3
   Carbamoyl phosphate + Ornithine ⇌ L-citrulline + H+ + phosphate  (cytosol)
   Genes: 1051349.3.5057_21.peg

4. Ornithine Decarboxylase (ORNDC), EC 4.1.1.17
   H+ + Ornithine → CO2 + Putrescine  (cytosol)
   Genes: BB94_RS07030 or BB94_RS19435

5. Spermidine Synthase (SPMS), EC 2.5.1.16
   S-Adenosylmethioninamine + Putrescine → 5-Methylthioadenosine + H+ + Spermidine  (cytosol)
   Genes: BB94_RS22235

6. N-acetyl-g-glutamyl-phosphate reductase (AGPR), EC 1.2.1.38
   2-acetamido-5-oxopentanoate + NADP+ + phosphate ⇌ N-acetyl-L-gamma-glutamyl phosphate(3-) + H+ + NADPH  (cytosol)
   Genes: 1051349.3.4749.peg

7. L-Glutamate 5-Semialdehyde Dehydratase (Spontaneous) (G5SADs)
   L-Glutamate 5-semialdehyde → 1-Pyrroline-5-carboxylate + H2O + H+  (cytosol)